HS_578T (SysBioChalmers/EnzymeConstrained_humanModels): Butanoate metabolism
Organism: Homo sapiens
7 reactions and 15 genes.

1. HMR_1436, EC 6.2.1.16
   acetoacetate + ATP + CoA → acetoacetyl-CoA + AMP + PPi  (cytosol)
   Genes: AACS
   Evidence: PMID 4073493

2. HMR_1434, EC 2.3.1.9
   acetoacetyl-CoA + CoA ⇌ 2 acetyl-CoA  (cytosol)
   Genes: ACAT2
   Evidence: PMID 10064897, 10806397, 1121274, 11330060, 15733928, 1679347, 16927236, 17236799, 1735445, 1979337, 3194209, 6131897, 6378901, 7911016, 8241273

3. HMR_3163, EC 1.3.99.3
   butyryl-CoA + FAD → crotonyl-CoA + FADH2  (mitochondria)
   Genes: ACAD10 or ACADM or ACADS or ACAD8 or ACAD9 or ACADSB or ACAD11
   Evidence: PMID 13295225, 3597357

4. HMR_7709, EC 4.2.1.55
   (R)-3-hydroxybutanoyl-CoA ⇌ crotonyl-CoA + H2O  (mitochondria)
   Genes: ECHDC2

5. HMR_4461, EC 1.1.1.30
   (R)-3-hydroxybutanoate + NAD+ ⇌ acetoacetate + H+ + NADH  (mitochondria)
   Genes: BDH1 or BDH2
   Evidence: PMID 1639787, 3355176, 3705199, 475768, 719045, 7686368, 8608144, 8679568

6. HMR_4604, EC 2.3.3.10
   acetoacetyl-CoA + acetyl-CoA + H2O → CoA + H+ + HMG-CoA  (peroxisome)
   Genes: HMGCS1
   Evidence: PMID 11087424, 11108725, 1358203, 7893153

7. HMR_5351, EC 1.1.1.27
   2-hydroxybutyrate + NAD+ ⇌ 2-oxobutyrate + H+ + NADH  (cytosol)
   Genes: LDHB or UEVLD